Amino sugar and nucleotide sugar metabolism in Pseudomonas ogarae
Subsystem of KBase model GCF_000237065.1, a genome-scale metabolic model of Pseudomonas ogarae. It holds 11 reactions and 14 genes.
The model file names no subsystems; reactions are grouped by the subsystem or pathway that their identifiers have in BiGG, VMH, KEGG or MetaCyc, so a group may be only a fragment of its pathway.

- CTP + Neu5Ac → PPi + H+ + CMP-N-acetylneuraminate in the cytosol. CTP:N-acetylneuraminate cytidylyltransferase (EC 2.7.7.43), encoded by PSF113_RS38175. KEGG R01117.
- NADP + UDP-MurNAc ⇌ NADPH + H+ + UDP-N-acetylglucosamine enolpyruvate in the cytosol. UDP-N-acetylmuramate:NADP+ oxidoreductase (EC 1.1.1.158, 1.3.1.98), encoded by PSF113_RS51550. KEGG R03192.
- UDP-N-acetylglucosamine + Phosphoenolpyruvate ⇌ Phosphate + UDP-N-acetylglucosamine enolpyruvate in the cytosol. Phosphoenolpyruvate:UDP-N-acetyl-D-glucosamine 1-carboxyvinyl-transferase (EC 2.5.1.7), encoded by PSF113_RS35145. KEGG R00660.
- Acetyl-CoA + D-Glucosamine1-phosphate → CoA + H+ + N-Acetyl-D-glucosamine1-phosphate in the cytosol. Acetyl-CoA:D-glucosamine-1-phosphate N-acetyltransferase (EC 2.3.1.157), encoded by PSF113_RS60370. KEGG R05332.
- UTP + N-Acetyl-D-glucosamine1-phosphate ⇌ PPi + UDP-N-acetylglucosamine in the cytosol. UTP:N-acetyl-alpha-D-glucosamine-1-phosphate uridylyltransferase (EC 2.7.7.23), encoded by PSF113_RS60370. KEGG R00416.
- H2O + UDP-N-acetylglucosamine → UDP + N-Acetyl-D-mannosamine in the cytosol. UDP-N-acetyl-D-glucosamine 2-epimerase (EC 3.2.1.183, 5.1.3.14), encoded by PSF113_RS43350 and PSF113_RS38670 and PSF113_RS40825. KEGG R00414.
- N-Acetyl-D-glucosamine ⇌ N-Acetyl-D-mannosamine in the cytosol. N-acetyl-D-glucosamine 2-epimerase (EC 2.7.1.59, 5.1.3.8), encoded by PSF113_RS36820. KEGG R01207.
- UDP-N-acetylglucosamine ⇌ UDP-N-acetyl-D-galactosamine in the cytosol. UDP-N-acetyl-D-glucosamine 4-epimerase (EC 5.1.3.2, 5.1.3.7), encoded by PSF113_RS57070 and PSF113_RS40835 and PSF113_RS38145 and PSF113_RS38720. KEGG R00418.
- UDP-N-acetylglucosamine ⇌ UDP-N-acetyl-D-mannosamine in the cytosol. UDP-N-acetyl-D-glucosamine 2-epimerase (EC 5.1.3.14), encoded by PSF113_RS43350 and PSF113_RS38670 and PSF113_RS40825. KEGG R00420.
- H2O + 2 NAD + UDP-N-acetyl-D-mannosamine ⇌ 2 NADH + 3 H+ + UDP-N-acetyl-D-mannosaminouronate in the cytosol. UDP-N-acetyl-D-mannosamine:NAD+ 1-oxidoreductase (EC 1.1.1.-, 1.1.1.336), encoded by PSF113_RS38675. KEGG R03317.
- D-Glucosamine1-phosphate ⇌ D-Glucosamine phosphate in the cytosol. D-Glucosamine 1-phosphate 1,6-phosphomutase (EC 5.4.2.10), encoded by PSF113_RS34680. KEGG R02060.

Genes: PSF113_RS38175, PSF113_RS43350, PSF113_RS38670, PSF113_RS40825, PSF113_RS57070, PSF113_RS40835, PSF113_RS38145, PSF113_RS38720, PSF113_RS38675, PSF113_RS51550, PSF113_RS35145, PSF113_RS60370, PSF113_RS36820, PSF113_RS34680